# Biosynthesis of unsaturated fatty acids - Salmonella enterica subsp. enterica serovar Pullorum
KEGG pathway seep01040
Organism: Salmonella enterica subsp. enterica serovar Pullorum (Prokaryotes > Bacteria > Enterobacteria > Salmonella)
The steps and any description are KEGG's general ones. This genome's genes are matched to them by orthology.
Class: Metabolism > Lipid metabolism

Reactions
Palmitoyl-CoA => Hexadecanoic acid. Palmitoyl-CoA + H2O <=> CoA + Hexadecanoic acid (R01274, EC 3.1.2.2, 3.1.2.20, 3.1.2.-). Catalysed by acyl-CoA thioesterase I: I137_11185; acyl-CoA thioesterase II: I137_11390; acyl-CoA thioesterase: I137_06995.
